Citric Acid Cycle in an organism or community that the file does not name
Subsystem of SRR9205715.asm1 (Gibbons-Lab/2021_microbiome_course_data), a genome-scale metabolic model of an organism or community that the file does not name. It holds 16 reactions and 20 genes.
The model file names no subsystems; reactions are grouped by the subsystem or pathway that their identifiers have in BiGG, VMH, KEGG or MetaCyc, so a group may be only a fragment of its pathway.

- CoA + S Succinyldihydrolipoamide -> Dihydrolipoamide + Succinyl-CoA in the cytosol. Oxoglutarate dehydrogenase (dihydrolipoamide S-succinyltransferase) (EC 2.3.1.61), encoded by k141_58_30.
- ATP + CoA + Succinate <-> ADP + Phosphate + Succinyl-CoA in the cytosol. Succinyl-CoA synthetase (ADP-forming) (EC 6.2.1.5), encoded by k141_131_205 or (k141_45_149 and k141_45_150).
- FADH2 + Fumarate -> FAD + Succinate in the cytosol. FRD (EC 1.3.5.1), encoded by k141_131_200.
- Fumarate + Menaquinol 8 -> Menaquinone 8 + Succinate in the cytosol. Fumarate reductase, encoded by k141_131_200.
- 2-Demethylmenaquinol 8 + Fumarate -> 2-Demethylmenaquinone 8 + Succinate in the cytosol. Fumarate reductase (EC 1.3.99.1), encoded by k141_131_200.
- Fumarate + H2O <-> L-Malate in the cytosol. Fumarase (EC 4.2.1.2), encoded by k141_123_379 or k141_134_82.
- L-Malate + NAD+ <-> H+ + NADH + Oxaloacetate in the cytosol. Malate dehydrogenase (EC 1.1.1.299, 1.1.1.37), encoded by k141_102_239.
- Acetyl-CoA + H2O + Oxaloacetate -> Citrate + CoA + H+ in the cytosol. Citrate synthase (EC 2.3.3.1, 2.3.3.16, 2.3.3.3), encoded by k141_140_40.
- Citrate <-> Isocitrate in the cytosol. Aconitate hydratase (EC 4.2.1.3), encoded by k141_140_38 or (k141_73_3 and k141_73_4).
- Cis-Aconitate + H2O <-> Isocitrate in the cytosol. Aconitase (half-reaction B, Isocitrate hydro-lyase) (EC 4.2.1.3), encoded by k141_140_38.
- Isocitrate + NADP+ <-> 2-Oxoglutarate + CO2 + NADPH in the cytosol. Isocitrate dehydrogenase (NADP) (EC 1.1.1.42), encoded by k141_140_39.
- 2-Oxoglutarate + CoA + NAD+ -> CO2 + NADH + Succinyl-CoA in the cytosol. 2-Oxogluterate dehydrogenase (EC 1.2.1.52, 1.2.4.2, 1.8.1.4, 2.3.1.61), encoded by k141_126_3 or k141_131_202 or (k141_131_202 and k141_58_30).
- 2-Oxoglutarate + CoA + 2 Oxidized ferredoxin -> CO2 + 2 Reduced ferredoxin + H+ + Succinyl-CoA in the cytosol. MNXR84838, encoded by k141_123_238 and k141_123_239.
- 2-Oxoglutarate + H+ -> CO2 + Succinic semialdehyde in the cytosol. 2 oxoglutarate decarboxylase (EC 4.1.1.71), encoded by k141_149_61 or k141_23_38.
- Citrate <-> Cis-Aconitate + H2O in the cytosol. Aconitase (half-reaction A, Citrate hydro-lyase) (EC 4.2.1.3), encoded by k141_140_38.
- FADH2 + Fumarate -> FAD + Succinate in the cytosol. Succinate dehydrogenase (EC 1.3.5.1), encoded by k141_123_90 or k141_131_200.

Genes: k141_140_38, k141_73_3, k141_73_4, k141_126_3, k141_131_202, k141_58_30, k141_140_40, k141_131_200, k141_123_379, k141_134_82, k141_140_39, k141_123_238, k141_123_239, k141_102_239, k141_149_61, k141_23_38, k141_123_90, k141_131_205, k141_45_149, k141_45_150